P3_B4 (Mvgnu/glyclact): Aromatic Compounds Degradation, B Ketoadipate pathway
Organism: an organism or community that the file does not name
5 reactions and 1 gene.
The model file names no subsystems; reactions are grouped by the subsystem or pathway that their identifiers have in BiGG, VMH, KEGG or MetaCyc, so a group may be only a fragment of its pathway.

reaction | equation | compartment | EC | gene rule | PMID
DHSKDH: Dehydroshikimate dehydratase | 3-Dehydroshikimate → 3,4-Dihydroxybenzoate + H2O | cytosol | 4.2.1.118 | - | -
PCADYOX: Protocatechuate 3 4 dioxygenase | 3,4-Dihydroxybenzoate + O2 → Cis,cis-Butadiene-1,2,4-tricarboxylate + 2 H+ | cytosol | 1.13.11.3 | - | -
MUCCY_kt: 3 carboxy cis cis muconate cycloisomerase | Cis,cis-Butadiene-1,2,4-tricarboxylate + H+ → 4-Carboxymuconolactone | cytosol | 5.5.1.2 | IMMFLOJA_04955 | -
OXOAEL: 3-oxoadipate enol-lactone hydrolase | 5-Oxo-4,5-dihydrofuran-2-acetate + H2O → 3-Oxoadipate + H+ | cytosol | 3.1.1.24 | - | -
3OADPCOAT: 3-oxoadipate CoA-transferase | 3-Oxoadipate + Succinyl-CoA → 3-Oxoadipyl-CoA + Succinate | cytosol | 2.8.3.6 | - | -